De Novo Triacylglycerol Biosynthesis TG(19:0/21:0/22:0) (SMP0104619, PW105660)

Organism: Rattus norvegicus
Category: Metabolic

Description
A triglyceride (TG, triacylglycerol, TAG, or triacylglyceride) is an ester derived from glycerol and three fatty acids. Triglycerides are the main constituents of body fat in humans and other animals, as well as vegetable fat. They are also present in the blood to enable the bidirectional transference of adipose fat and blood glucose from the liver, and are a major component of human skin oils (Wikipedia). De novo biosynthesis of triglycerides is also known as the phosphatidic acid pathway, and it is mainly associated with the liver and adipose tissue. All membrane-localized enzymes are coloured dark green in the image. First, dihydroxyacetone phosphate (or glycerone phosphate) from glycolysis is used by the cytosolic enzyme glycerol-3-phosphate dehydrogenase [NAD(+)] to synthesize sn-glycerol 3-phosphate. Second, the mitochondrial outer membrane enzyme glycerol-3-phosphate acyltransferase esterifies an acyl-group to the sn-1 position of sn-glycerol 3-phosphate to form 1-acyl-sn-glycerol 3-phosphate (lysophosphatidic acid or LPA). The next three steps are localized to the endoplasmic reticulum membrane. The enzyme 1-acyl-sn-glycerol-3-phosphate acyltransferase converts LPA into phosphatidic acid (1,2-diacyl-sn-glycerol 3-phosphate) by esterifying an acyl-group to the sn-2 position of the glycerol backbone. Next, magnesium-dependent phosphatidate phosphatase catalyzes the conversion of phosphatidic acid into diacylglycerol. Last, the enzyme diacylglycerol O-acyltransferase synthesizes triacylglycerol from diacylglycerol and a fatty acyl-CoA.

Proteins
Glycerol-3-phosphate dehydrogenase [NAD(+)] (Gpd1l, D3ZAP9); Glycerol-3-phosphate acyltransferase 2, mitochondrial (Gpat2, D3ZI76); 1-acylglycerol-3-phosphate O-acyltransferase 1; Lipin 2; Diacylglycerol O-acyltransferase 1 (Dgat1, Q9ERM3)

Metabolites
Coenzyme A; DG(19:0/21:0/0:0); Dihydroxyacetone phosphate; Docosanoyl-CoA; Glycerol 3-phosphate; Heneicosanoyl-CoA; Hydrogen Ion; LPA(19:0/0:0); NAD; NADH; Nonadecanoyl-CoA; PA(19:0/21:0); Phosphate; TG(19:0/21:0/22:0); Water

Reactions and transport
1. NADH + Dihydroxyacetone phosphate + Hydrogen Ion => NAD + Glycerol 3-phosphate; catalyst: Glycerol-3-phosphate dehydrogenase [NAD(+)], cytoplasmic (Gpd1l)
2. Nonadecanoyl-CoA + Glycerol 3-phosphate => Coenzyme A + LPA(19:0/0:0); catalyst: Glycerol-3-phosphate acyltransferase 2, mitochondrial (Gpat2)
3. Transport: LPA(19:0/0:0) [Mitochondrial Outer Membrane] => LPA(19:0/0:0) [Endoplasmic Reticulum Membrane]
4. Heneicosanoyl-CoA + LPA(19:0/0:0) => Coenzyme A + PA(19:0/21:0); catalyst: 1-acylglycerol-3-phosphate O-acyltransferase 1
5. Water + PA(19:0/21:0) => DG(19:0/21:0/0:0) + Phosphate; catalyst: Lipin 2
6. DG(19:0/21:0/0:0) + Docosanoyl-CoA => Coenzyme A + TG(19:0/21:0/22:0); catalyst: Diacylglycerol O-acyltransferase (Dgat1)

Linked pathways
Glycolysis via Dihydroxyacetone phosphate